Cell Envelope Biosynthesis, Cellulose Metabolism in an organism or community that the file does not name
Subsystem of SRR9220573.asm1 (Gibbons-Lab/2021_microbiome_course_data), a genome-scale metabolic model of an organism or community that the file does not name. It holds 3 reactions and 5 genes.
The model file names no subsystems; reactions are grouped by the subsystem or pathway that their identifiers have in BiGG, VMH, KEGG or MetaCyc, so a group may be only a fragment of its pathway.

1. Cellulose synthase  UDP forming
   H2O [cytosol] + 4 UDPglucose [cytosol] -> Cellulose (n=4 repeating units) [periplasm] + 4 H+ [cytosol] + 4 UDP [cytosol]
   Genes: k141_39_178 and k141_39_180 and k141_39_181

2. Endo 1 4 D glucanase cellolose
   Cellulose (n=4 repeating units) + H2O -> 2 Cellobiose  (periplasm)
   Genes: k141_39_179

3. Beta glucosidase  periplasmic
   Cellobiose + H2O -> 2 D-Glucose  (periplasm)
   Genes: k141_12_441